# TCA Cycle (SMP0516759)

Organism: Bacteroides sp. 2_2_4
Category: Metabolite Pathway / Metabolic
Propagated by homology from SMP0000802

## Summary
The citric acid cycle (also named tricarboxylic acid (TCA) cycle or the Krebs cycle), is a collection of 9 enzyme-catalyzed chemical reactions that occur in all living cells undergoing aerobic respiration. The citric acid cycle itself was officially identified in 1937 by Hans Adolf Krebs, who received the Nobel Prize for this discovery in 1953. In eukaryotes, the citric acid cycle occurs in the mitochondria. In prokaryotes, the TCA cycle occurs in the cytoplasm. The TCA cycle starts with acetyl-CoA, which is the “fuel†for the entire cycle. This important molecule comes from the breakdown of glycogen (a stored form of glucose), fats, and many amino acids. At beginning, acetyl-CoA first transfers its 2-carbon acetyl group to the 4-carbon acceptor compound called oxaloacetate to form the 6-carbon compound (citrate) for which the cycle is named. The resulting citrate will have numbers of chemical transformations, whereby it loses one carboxyl group (leading to the 5-carbon compound called alpha-ketoglutarate) and then a second carboxyl group (leading to the 4-carbon compound called succinate). Succinate molecule is further oxidized to fumarate, then malate and finally oxaloacetate. The regeneration of the 4-carbon oxaloacetate, allows the TCA cycle to continue. Oxidation step generates energy that is transferring energy-rich electrons for NAD+ to form NADH in TCA cycle. Each acetyl group will generate 3 NADH in TCA cycle.